Fructose and mannose metabolism in Pseudomonas fluorescens A506
Subsystem of Path2Models BMID000000142766, a genome-scale metabolic model of Pseudomonas fluorescens A506. It holds 19 reactions and 15 genes.
The model assigns no subsystems; reactions are grouped by the KEGG pathway of their KEGG reaction, so a group may be only a fragment of its pathway. Arrows are two-way because the pipeline did not curate directions.

1. D-fructose-1,6-bisphosphate D-glyceraldehyde-3-phosphate-lyase (glycerone-phosphate-forming), EC 4.1.2.13
   D-fructofuranose 1,6-bisphosphate(4-) <=> D-glyceraldehyde 3-phosphate + glycerone phosphate  (intracellular)
   Genes: PflA506_4997
   KEGG R01068, R01070

2. D-glyceraldehyde-3-phosphate aldose-ketose-isomerase, EC 5.3.1.1
   glycerone phosphate <=> D-glyceraldehyde 3-phosphate  (intracellular)
   Genes: PflA506_4552
   KEGG R01015

3. D-Fructose 1-phosphate D-glyceraldehyde-3-phosphate-lyase, EC 4.1.2.13
   D-glyceraldehyde + glycerone phosphate <=> D-fructofuranose 1-phosphate(2-)  (intracellular)
   Genes: PflA506_4997
   KEGG R02568

4. Protein-N(pai)-phosphohistidine:sugar N(pai)-phosphotransferase, EC 2.7.1.69
   2 H(+) + Protein histidine + D-fructofuranose 1-phosphate(2-) <=> beta-D-fructofuranose + Protein N(pi)-phospho-L-histidine  (intracellular)
   Genes: PflA506_0793 or PflA506_0795
   KEGG R03232

5. alpha-D-Glucose aldose-ketose-isomerase, EC 5.3.1.5
   alpha-D-glucose <=> beta-D-fructofuranose  (intracellular)
   Genes: PflA506_2232
   KEGG R00878

6. D-Mannitol:NAD+ 2-oxidoreductase, EC 1.1.1.11, 1.1.1.67
   H(+) + NADH(2-) + beta-D-fructofuranose <=> D-mannitol + NAD(+)  (intracellular)
   Genes: PflA506_2955
   KEGG R00868

7. GDP-D-mannose:NAD+ 6-oxidoreductase, EC 1.1.1.132
   H2O + 2 NAD(+) + GDP-alpha-D-mannose <=> 3 H(+) + 2 NADH(2-) + GDP-D-mannuronate  (intracellular)
   Genes: PflA506_0970
   KEGG R00880

8. ATP:D-fructose 6-phosphotransferase, EC 2.7.1.1, 2.7.1.4
   H(+) + ADP + beta-D-fructofuranose 6-phosphate(2-) <=> beta-D-fructofuranose + ATP  (intracellular)
   Genes: PflA506_2957
   KEGG R00760, R00867

9. ATP:D-fructose 1-phosphotransferase, EC 2.7.1.3
   H(+) + ADP + D-fructofuranose 1-phosphate(2-) <=> beta-D-fructofuranose + ATP  (intracellular)
   Genes: PflA506_0793 or PflA506_0795
   KEGG R00866

10. ATP:D-fructose-1-phosphate 6-phosphotransferase, EC 2.7.1.56
   H(+) + D-fructofuranose 1,6-bisphosphate(4-) + ADP <=> ATP + D-fructofuranose 1-phosphate(2-)  (intracellular)
   Genes: PflA506_0794
   KEGG R02071

11. L-Fuculose-1-phosphate lactaldehyde-lyase, EC 4.1.2.17
   (S)-lactaldehyde + glycerone phosphate <=> L-fuculose 1-phosphate(2-)  (intracellular)
   Genes: PflA506_1368
   KEGG R02262

12. D-Fructose-1,6-bisphosphate 1-phosphohydrolase, EC 3.1.3.11
   H2O + D-fructofuranose 1,6-bisphosphate(4-) <=> beta-D-fructofuranose 6-phosphate(2-) + phosphate  (intracellular)
   Genes: PflA506_0337
   KEGG R00762, R04780

13. D-mannose-6-phosphate aldose-ketose-isomerase, EC 5.3.1.8
   beta-D-fructofuranose 6-phosphate(2-) <=> D-mannopyranose 6-phosphate(2-)  (intracellular)
   Genes: PflA506_0546
   KEGG R00772, R01819

14. D-mannose 6-phosphate 1,6-phosphomutase, EC 5.4.2.8
   alpha-D-mannose 1-phosphate(2-) <=> D-mannopyranose 6-phosphate(2-)  (intracellular)
   Genes: PflA506_5268
   KEGG R01818

15. ATP:D-fructose-6-phosphate 1-phosphotransferase, EC 2.7.1.11
   H(+) + D-fructofuranose 1,6-bisphosphate(4-) + ADP <=> ATP + beta-D-fructofuranose 6-phosphate(2-)  (intracellular)
   Genes: PflA506_0337
   KEGG R00756, R04779

16. diphosphate:D-fructose-6-phosphate 1-phosphotransferase, EC 2.7.1.90
   H(+) + D-fructofuranose 1,6-bisphosphate(4-) + phosphate <=> diphosphate(3-) + beta-D-fructofuranose 6-phosphate(2-)  (intracellular)
   Genes: PflA506_0337
   KEGG R00764, R02073

17. GTP:alpha-D-mannose-1-phosphate guanylyltransferase, EC 2.7.7.13
   H(+) + GTP + alpha-D-mannose 1-phosphate(2-) <=> diphosphate(3-) + GDP-alpha-D-mannose  (intracellular)
   Genes: PflA506_1981
   KEGG R00885

18. GDP:D-mannose-1-phosphate guanylyltransferase, EC 2.7.7.22
   H(+) + GDP-alpha-D-mannose + phosphate <=> H(+) + GDP(2-) + alpha-D-mannose 1-phosphate(2-)  (intracellular)
   Genes: PflA506_1981
   KEGG R00883

19. Poly(beta-D-1,4-mannuronide) lyase, EC 4.2.2.11, 4.2.2.3
   alginate <=> alginate  (intracellular)
   Genes: PflA506_0963
   KEGG R03706